One subsystem of AGORA2 Capnocytophaga sp oral taxon 336 str F0502, a genome-scale metabolic model of Capnocytophaga sp oral taxon 336 str F0502, version 2.01: 13 reactions and 17 genes.

1. Hexosaminidase, EC 3.2.1.52
   N,N-diacetylchitobiose + H2O <-> 2 N-acetyl-D-glucosamine  (cytosol)
   Genes: HMPREF1528_RS07480 or HMPREF1528_RS02830 or HMPREF1528_RS10405 or HMPREF1528_RS05690 or HMPREF1528_RS06790 or HMPREF1528_RS10055

2. N-Acetylglucosamine 2-Epimerase, EC 5.1.3.8
   N-acetyl-D-glucosamine <-> N-acetyl-D-mannosamine  (cytosol)
   Genes: HMPREF1528_RS08720

3. N-acetylneuraminate synthase, EC 2.5.1.56, 4.1.3.19
   N-acetyl-D-mannosamine + H2O + Phosphoenolpyruvate -> N-acetylneuraminate + phosphate  (cytosol)
   Genes: HMPREF1528_RS00475

4. N-Acetylneuraminate lyase, EC 4.1.3.3
   N-acetylneuraminate -> N-acetyl-D-mannosamine + Pyruvate  (cytosol)
   Genes: HMPREF1528_RS08735

5. UDP-N-acetyl-D-glucosamine 2-epimerase (Hydrolysis), EC 3.2.1.183, 5.1.3.14, 5.1.3.7
   H2O + UDP-N-acetyl-alpha-D-glucosamine(2-) <-> N-acetyl-D-mannosamine + H+ + UDP  (cytosol)
   Genes: HMPREF1528_RS00445

6. CMP Sialic Acid Synthase, EC 2.7.7.43
   N-acetylneuraminate + CTP -> CMP-N-acetyl-beta-neuraminate(2-) + Diphosphate  (cytosol)
   Genes: HMPREF1528_RS00435

7. UDP-N-Acetylglucosamine Diphosphorylase, EC 2.7.7.23
   N-Acetyl-D-glucosamine 1-phosphate + H+ + UTP -> Diphosphate + UDP-N-acetyl-alpha-D-glucosamine(2-)  (cytosol)

8. UDP-N-acetylglucosamine 2-epimerase, EC 5.1.3.14
   UDP-N-acetyl-alpha-D-glucosamine(2-) <-> UDP-N-acetyl-D-mannosamine  (cytosol)
   Genes: HMPREF1528_RS00445

9. UDP-N-Acetylglucosamine 4-Epimerase, EC 5.1.3.7
   UDP-N-acetyl-alpha-D-glucosamine(2-) <-> UDP-N-acetyl-D-galactosamine(2-)  (cytosol)
   Genes: HMPREF1528_RS01515 or HMPREF1528_RS10560

10. UDP-N-acetylglucosamine acyltransferase, EC 2.3.1.129
   (R)-3-Hydroxytetradecanoyl-[acyl-carrier protein] + UDP-N-acetyl-alpha-D-glucosamine(2-) <-> acyl carrier protein + UDP-3-O-(3-hydroxytetradecanoyl)-N-acetylglucosamine  (cytosol)
   Genes: HMPREF1528_RS04190

11. UDP-N-acetylglucosamine 1-carboxyvinyltransferase (EC 2.5.1.7)
   Phosphoenolpyruvate + UDP-N-acetyl-alpha-D-glucosamine(2-) <-> phosphate + UDP-N-acetyl-3-O-(1-carboxyvinyl)-D-glucosamine  (cytosol)
   Genes: HMPREF1528_RS07375

12. Glucosamine-6-Phosphate Deaminase, EC 3.5.99.6
   D-Glucosamine 6-phosphate + H2O -> D-Fructose 6-phosphate + Ammonium  (cytosol)
   Genes: HMPREF1528_RS08935

13. Glutamine-Fructose-6-Phosphate Transaminase, EC 2.6.1.16
   D-Fructose 6-phosphate + L-glutamine -> D-Glucosamine 6-phosphate + L-glutamate  (cytosol)
   Genes: HMPREF1528_RS10295

Genes: HMPREF1528_RS08720, HMPREF1528_RS00475, HMPREF1528_RS08735, HMPREF1528_RS07480, HMPREF1528_RS02830, HMPREF1528_RS10405, HMPREF1528_RS05690, HMPREF1528_RS06790, HMPREF1528_RS10055, HMPREF1528_RS00435, HMPREF1528_RS08935, HMPREF1528_RS10295, HMPREF1528_RS00445, HMPREF1528_RS01515, HMPREF1528_RS10560, HMPREF1528_RS04190, HMPREF1528_RS07375

Subsystem: Aminosugar metabolism